Cationic antimicrobial peptide (CAMP) resistance - Clostridium botulinum E3
KEGG pathway cbt01503
Organism: Clostridium botulinum E3 (Prokaryotes > Bacteria > Clostridia > Clostridium)
Genes are placed on KEGG's reference pathway by orthology. The organism may not use every step.
Class: Human Diseases > Drug resistance: antimicrobial

Cationic antimicrobial peptides (CAMPs) play an important role in host defense against microbial infection and are key components of the innate immune response. These are found among all classes of life ranging from prokaryotes to humans. In addition to the natural peptides, thousands of synthetic variants have been produced. CAMPs weaken the integrity of the bacterial inner and outer membranes and subsequently kill bacterial cells. On the other hand, bacteria have developed a number of mechanisms against CAMPs. These resistance mechanisms include decreased affinity to CAMPs by substitution of anionic cell surface constituents with cationic molecules; biosynthesis and crosslinking of cell envelope components; external trapping mechanisms that bind or neutralize the CAMPs by direct secretion of proteins, or the release of CAMPs binding molecules from the host cell surface; membrane efflux pumps; and production of peptidases.

Interactions and regulation (reference wiring, genes placed by orthology):
* CLH_0319 [acrA] binds CLH_0320 [acrB].
* CLH_0646 [dltD] binds CLH_0649 [dltB].
* dltC binds D-Alanine.

Genes:
* cwlD (CLH_0275): N-acetylmuramoyl-L-alanine amidase CwlD [K01448; EC 3.5.1.28]
* CLH_2946: surface protein PspC [K01448; EC 3.5.1.28]
* CLH_0448: trypsin domain protein [K04771; EC 3.4.21.107]
* CLH_0319: efflux transporter, RND family, MFP subunit [K03585]
* CLH_0320: putative multidrug efflux pump, membrane protein [K18138]
* CLH_0648: putative D-alanine-activating enzyme [K03367; EC 6.1.1.13]
* CLH_0649: protein DltB [K03739]
* dltC (CLH_0650): D-alanine--poly(phosphoribitol) ligase, subunit 2 [K14188; EC 6.1.1.13]
* CLH_0646: putative protein dltD [K03740]
* CLH_2422: surface protein PspC
* CLH_2947: surface protein PspC
